Metabolic pathways - Tepidibacter hydrothermalis (part 2 of 6)
KEGG pathway thyr01100
Organism: Tepidibacter hydrothermalis (Prokaryotes > Bacteria > Clostridia > Tepidibacter)
The steps and any description are KEGG's general ones. This genome's genes are matched to them by orthology.

[Threonine biosynthesis, aspartate => homoserine => threonine (module M00018, complete in this genome)]
Step 3: L-Aspartate 4-semialdehyde <=> L-Homoserine. L-Homoserine + NAD+ <=> L-Aspartate 4-semialdehyde + NADH + H+ (R01773, EC 1.1.1.3). Catalysed by homoserine dehydrogenase: P4S50_04575, P4S50_10920. Alternatively: L-Homoserine + NADP+ <=> L-Aspartate 4-semialdehyde + NADPH + H+ (R01775, EC 1.1.1.3). Catalysed by homoserine dehydrogenase: P4S50_04575, P4S50_10920.
Step 4: L-Homoserine <=> O-Phospho-L-homoserine. ATP + L-Homoserine <=> ADP + O-Phospho-L-homoserine (R01771, EC 2.7.1.39). Catalysed by homoserine kinase: thrB (P4S50_13455).
Step 5: O-Phospho-L-homoserine <=> L-Threonine. O-Phospho-L-homoserine + H2O <=> L-Threonine + Orthophosphate (R01466, EC 4.2.3.1). Catalysed by threonine synthase: P4S50_05840, thrC (P4S50_13450).

[Ornithine biosynthesis, glutamate => ornithine (module M00028, complete in this genome)]
Step 1: L-Glutamate <=> N-Acetyl-L-glutamate. Acetyl-CoA + L-Glutamate <=> CoA + N-Acetyl-L-glutamate (R00259, EC 2.3.1.1). Catalysed by glutamate N-acetyltransferase / amino-acid N-acetyltransferase: argJ (P4S50_09535).
Step 2: N-Acetyl-L-glutamate <=> N-Acetyl-L-glutamate 5-phosphate. ATP + N-Acetyl-L-glutamate <=> ADP + N-Acetyl-L-glutamate 5-phosphate (R02649, EC 2.7.2.8). Catalysed by acetylglutamate kinase: argB (P4S50_09525).
Step 3: N-Acetyl-L-glutamate 5-phosphate <=> N-Acetyl-L-glutamate 5-semialdehyde. N-Acetyl-L-glutamate 5-semialdehyde + Orthophosphate + NADP+ <=> N-Acetyl-L-glutamate 5-phosphate + NADPH + H+ (R03443, EC 1.2.1.38). Catalysed by N-acetyl-gamma-glutamyl-phosphate reductase: argC (P4S50_09530).
Step 4: N-Acetyl-L-glutamate 5-semialdehyde <=> N-Acetylornithine. N-Acetylornithine + 2-Oxoglutarate <=> N-Acetyl-L-glutamate 5-semialdehyde + L-Glutamate (R02283, EC 2.6.1.11). Catalysed by acetylornithine/N-succinyldiaminopimelate aminotransferase: P4S50_09515.
Step 5: N-Acetylornithine <=> L-Ornithine. N-Acetylornithine + L-Glutamate <=> L-Ornithine + N-Acetyl-L-glutamate (R02282, EC 2.3.1.35). Catalysed by glutamate N-acetyltransferase / amino-acid N-acetyltransferase: argJ.

[Citrate cycle, first carbon oxidation, oxaloacetate => 2-oxoglutarate (module M00010, complete in this genome)]
Step 1: Oxaloacetate + Acetyl-CoA <=> Citrate. Citrate + CoA <=> Acetyl-CoA + H2O + Oxaloacetate (R00351, EC 2.3.3.3). Catalysed by citrate (Re)-synthase: P4S50_10710.
Step 2: Citrate <=> Isocitrate. Citrate <=> cis-Aconitate + H2O (R01325, EC 4.2.1.3). Catalysed by aconitate hydratase: P4S50_10705. Then: Isocitrate <=> cis-Aconitate + H2O (R01900, EC 4.2.1.3). Catalysed by aconitate hydratase: P4S50_10705. Alternatively: Citrate <=> Isocitrate (R01324, EC 4.2.1.3). Catalysed by aconitate hydratase: P4S50_10705.
Step 3: Isocitrate <=> 2-Oxoglutarate. Isocitrate + NAD+ <=> 2-Oxoglutarate + CO2 + NADH + H+ (R00709, EC 1.1.1.41). Catalysed by isocitrate dehydrogenase (NAD+): P4S50_10700.

[NAD biosynthesis, aspartate => quinolinate => NAD (module M00115, complete in this genome)]
Step 1: L-Aspartate <=> Iminoaspartate. L-Aspartate + Oxygen <=> Iminoaspartate + Hydrogen peroxide (R00481, EC 1.4.3.16). Catalysed by L-aspartate oxidase: P4S50_10945.
Step 2: Iminoaspartate <=> Quinolinate. Quinolinate + 2 H2O + Orthophosphate <=> Iminoaspartate + Glycerone phosphate (R04292, EC 2.5.1.72). Catalysed by quinolinate synthase: nadA (P4S50_10950), P4S50_18475.
Step 3: Quinolinate <=> Nicotinate D-ribonucleotide. Nicotinate D-ribonucleotide + Diphosphate + CO2 <=> Quinolinate + 5-Phospho-alpha-D-ribose 1-diphosphate (R03348, EC 2.4.2.19). Catalysed by nicotinate-nucleotide pyrophosphorylase (carboxylating): nadC (P4S50_10940).
Step 4: Nicotinate D-ribonucleotide <=> Deamino-NAD+. ATP + Nicotinate D-ribonucleotide <=> Diphosphate + Deamino-NAD+ (R03005, EC 2.7.7.18). Catalysed by nicotinate-nucleotide adenylyltransferase: nadD (P4S50_05500).
Step 5: Deamino-NAD+ <=> NAD+. ATP + Deamino-NAD+ + Ammonia <=> AMP + Diphosphate + NAD+ (R00189, EC 6.3.1.5). Catalysed by NAD+ synthase: nadE (P4S50_12965).

[Pentose phosphate pathway, non-oxidative phase, fructose-6P => ribose-5P (module M00007, complete in this genome)]
Step 1: D-Fructose 6-phosphate + D-Glyceraldehyde 3-phosphate <=> D-Erythrose 4-phosphate + D-Xylulose 5-phosphate (R01067, EC 2.2.1.1). Catalysed by transketolase: P4S50_00785, P4S50_00790.
Step 2: D-Erythrose 4-phosphate + D-Fructose 6-phosphate <=> Sedoheptulose 7-phosphate + D-Glyceraldehyde 3-phosphate. Sedoheptulose 7-phosphate + D-Glyceraldehyde 3-phosphate <=> D-Erythrose 4-phosphate + D-Fructose 6-phosphate (R08575, EC 2.2.1.2). Catalysed by transaldolase: fsa (P4S50_00450).
Step 3: Sedoheptulose 7-phosphate + D-Glyceraldehyde 3-phosphate <=> D-Ribose 5-phosphate + D-Xylulose 5-phosphate (R01641, EC 2.2.1.1). Catalysed by transketolase: P4S50_00785, P4S50_00790.
Step 4: D-Xylulose 5-phosphate <=> D-Ribulose 5-phosphate. D-Ribulose 5-phosphate <=> D-Xylulose 5-phosphate (R01529, EC 5.1.3.1). Catalysed by ribulose-phosphate 3-epimerase: rpe (P4S50_11930).
Step 5: D-Ribulose 5-phosphate <=> D-Ribose 5-phosphate. D-Ribose 5-phosphate <=> D-Ribulose 5-phosphate (R01056, EC 5.3.1.6). Catalysed by ribose 5-phosphate isomerase B: rpiB (P4S50_00550).

[Coenzyme A biosynthesis, pantothenate => CoA (module M00120, complete in this genome)]
Step 1: Pantothenate <=> D-4'-Phosphopantothenate. ATP + Pantothenate <=> ADP + D-4'-Phosphopantothenate (R03018, EC 2.7.1.33). Catalysed by type III pantothenate kinase: P4S50_17350.
Step 2: D-4'-Phosphopantothenate <=> (R)-4'-Phosphopantothenoyl-L-cysteine. CTP + D-4'-Phosphopantothenate + L-Cysteine <=> CMP + Diphosphate + (R)-4'-Phosphopantothenoyl-L-cysteine (R04231, EC 6.3.2.5). Catalysed by phosphopantothenoylcysteine decarboxylase / phosphopantothenate---cysteine ligase: coaBC (P4S50_11985).
Step 3: (R)-4'-Phosphopantothenoyl-L-cysteine <=> Pantetheine 4'-phosphate. (R)-4'-Phosphopantothenoyl-L-cysteine <=> Pantetheine 4'-phosphate + CO2 (R03269, EC 4.1.1.36). Catalysed by phosphopantothenoylcysteine decarboxylase / phosphopantothenate---cysteine ligase: coaBC.
Step 4: Pantetheine 4'-phosphate <=> Dephospho-CoA. ATP + Pantetheine 4'-phosphate <=> Diphosphate + Dephospho-CoA (R03035, EC 2.7.7.3). Catalysed by pantetheine-phosphate adenylyltransferase: coaD (P4S50_11880).
Step 5: Dephospho-CoA <=> CoA. ATP + Dephospho-CoA <=> ADP + CoA (R00130, EC 2.7.1.24). Catalysed by dephospho-CoA kinase: coaE (P4S50_04920).

[Polyamine biosynthesis, arginine => agmatine => putrescine => spermidine (module M00133, complete in this genome)]
Step 1: L-Arginine <=> Agmatine. L-Arginine <=> Agmatine + CO2 (R00566, EC 4.1.1.19). Catalysed by arginine decarboxylase: P4S50_17745, P4S50_19560.
Step 2: Agmatine <=> Putrescine. Agmatine + H2O <=> Putrescine + Urea (R01157, EC 3.5.3.11). Catalysed by agmatinase: speB (P4S50_17730).
Step 3: New starting compound: S-Adenosyl-L-methionine <=> S-Adenosylmethioninamine. S-Adenosyl-L-methionine + H+ <=> S-Adenosylmethioninamine + CO2 (R00178, EC 4.1.1.50). Catalysed by S-adenosylmethionine decarboxylase: speD (P4S50_17740).
Step 4: S-Adenosylmethioninamine + Putrescine <=> Spermidine. S-Adenosylmethioninamine + Putrescine <=> 5'-Methylthioadenosine + Spermidine (R01920, EC 2.5.1.16). Catalysed by spermidine synthase: speE (P4S50_17735).

[Histidine degradation, histidine => N-formiminoglutamate => glutamate (module M00045, complete in this genome)]
Step 1: L-Histidine <=> Urocanate. L-Histidine <=> Urocanate + Ammonia (R01168, EC 4.3.1.3). Catalysed by histidine ammonia-lyase: hutH (P4S50_04620).
Step 2: Urocanate <=> 4-Imidazolone-5-propanoate. 4-Imidazolone-5-propanoate <=> Urocanate + H2O (R02914, EC 4.2.1.49). Catalysed by urocanate hydratase: P4S50_04680.
Step 3: 4-Imidazolone-5-propanoate <=> N-Formimino-L-glutamate. 4-Imidazolone-5-propanoate + H2O <=> N-Formimino-L-glutamate (R02288, EC 3.5.2.7). Catalysed by imidazolonepropionase: hutI (P4S50_04690).
Step 4: N-Formimino-L-glutamate <=> N-Formyl-L-glutamate. Reaction R02286. No gene is listed for this step.
Step 5: N-Formyl-L-glutamate <=> L-Glutamate. Reaction R00525. No gene is listed for this step.
- Alternative to steps 4-5: N-Formimino-L-glutamate <=> L-Glutamate. 5-Formiminotetrahydrofolate + L-Glutamate <=> Tetrahydrofolate + N-Formimino-L-glutamate (R02287, EC 2.1.2.5). Catalysed by glutamate formiminotransferase / 5-formyltetrahydrofolate cyclo-ligase: ftcD (P4S50_04685).

[Glycine cleavage system (module M00621, complete in this genome)]
Step 1: Glycine + Lipoylprotein <=> [Protein]-S8-aminomethyldihydrolipoyllysine + CO2 (R03425, EC 1.4.4.2). Catalysed by glycine cleavage system P protein (glycine dehydrogenase) subunit 1: gcvPA (P4S50_10965); glycine cleavage system P protein (glycine dehydrogenase) subunit 2: gcvPB (P4S50_10960).
Step 2: [Protein]-S8-aminomethyldihydrolipoyllysine + Tetrahydrofolate <=> Dihydrolipoylprotein + 5,10-Methylenetetrahydrofolate + Ammonia (R04125, EC 2.1.2.10). Catalysed by glycine cleavage system T protein (aminomethyltransferase): gcvT (P4S50_10975).
Step 3: Dihydrolipoylprotein <=> Lipoylprotein. Dihydrolipoylprotein + NAD+ <=> Lipoylprotein + NADH + H+ (R03815, EC 1.8.1.4). Catalysed by dihydrolipoyl dehydrogenase: lpdA (P4S50_02460), P4S50_13300, lpdA (P4S50_13895).
Step 4: From the substrate of step 2: Glycine + Tetrahydrofolate <=> Ammonia + 5,10-Methylenetetrahydrofolate. Glycine + Tetrahydrofolate + NAD+ <=> 5,10-Methylenetetrahydrofolate + Ammonia + CO2 + NADH + H+ (R01221, EC 1.4.1.27). Catalysed by glycine cleavage system P protein (glycine dehydrogenase) subunit 1: gcvPA; glycine cleavage system P protein (glycine dehydrogenase) subunit 2: gcvPB; dihydrolipoyl dehydrogenase: lpdA, P4S50_13300; glycine cleavage system T protein (aminomethyltransferase): gcvT; glycine cleavage system H protein: gcvH (P4S50_10970), gcvH (P4S50_13865).

[Fatty acid biosynthesis, initiation (module M00082, complete in this genome)]
Step 1: Acetyl-CoA <=> Malonyl-CoA. ATP + Acetyl-CoA + HCO3- <=> ADP + Orthophosphate + Malonyl-CoA (R00742, EC 6.4.1.2). Catalysed by acetyl-CoA carboxylase, biotin carboxylase subunit: accC (P4S50_08630); acetyl-CoA carboxylase carboxyl transferase subunit alpha: P4S50_08620; acetyl-CoA carboxylase carboxyl transferase subunit beta: accD (P4S50_08625); acetyl-CoA carboxylase biotin carboxyl carrier protein: accB (P4S50_08635).
Step 2: Malonyl-CoA <=> Malonyl-[acyl-carrier protein]. Malonyl-CoA + Acyl-carrier protein <=> CoA + Malonyl-[acyl-carrier protein] (R01626, EC 2.3.1.39). Catalysed by [acyl-carrier-protein] S-malonyltransferase: fabD (P4S50_11795).
Step 3: From the substrate of step 1: Acetyl-CoA <=> Acetyl-[acyl-carrier protein]. Reaction R01624. No gene is listed for this step.
Step 4: Acetyl-[acyl-carrier protein] + Malonyl-[acyl-carrier protein] <=> Acetoacetyl-[acp]. Reaction R04355 (fabF), as in step 1 of module M00083.
- Alternative to steps 3-4: Acetyl-CoA + Malonyl-[acyl-carrier protein] <=> Acetoacetyl-[acp]. Acetyl-CoA + Malonyl-[acyl-carrier protein] <=> Acetoacetyl-[acp] + CoA + CO2 (R10707, EC 2.3.1.180). Catalysed by 3-oxoacyl-[acyl-carrier-protein] synthase III: P4S50_11805.

[Pyruvate oxidation, pyruvate => acetyl-CoA (module M00307, complete in this genome)]
Step 1: Pyruvate + Thiamin diphosphate => 2-(alpha-Hydroxyethyl)thiamine diphosphate. Pyruvate + Thiamin diphosphate <=> 2-(alpha-Hydroxyethyl)thiamine diphosphate + CO2 (R00014, EC 2.2.1.6). Catalysed by acetolactate synthase I/II/III large subunit: P4S50_12935, ilvB (P4S50_15730).
Step 2: 2-(alpha-Hydroxyethyl)thiamine diphosphate + Enzyme N6-(lipoyl)lysine => [Dihydrolipoyllysine-residue acetyltransferase] S-acetyldihydrolipoyllysine + Thiamin diphosphate. Reaction R03270. No gene is listed for this step.
Step 3: [Dihydrolipoyllysine-residue acetyltransferase] S-acetyldihydrolipoyllysine => Acetyl-CoA + Enzyme N6-(dihydrolipoyl)lysine. Reaction R02569. No gene is listed for this step.
- Alternative to steps 1-3: Pyruvate <=> Acetyl-CoA. Pyruvate + CoA + NAD+ <=> Acetyl-CoA + CO2 + NADH + H+ (R00209, EC 1.2.1.104). Catalysed by dihydrolipoyl dehydrogenase: lpdA, P4S50_13300. Alternatively: 2 Reduced ferredoxin + Acetyl-CoA + CO2 + 2 H+ <=> 2 Oxidized ferredoxin + Pyruvate + CoA (R01196, EC 1.2.7.1, 1.2.7.11). Catalysed by 2-oxoglutarate/2-oxoacid ferredoxin oxidoreductase subunit alpha: P4S50_08695, P4S50_17195; 2-oxoglutarate/2-oxoacid ferredoxin oxidoreductase subunit beta: P4S50_08690, P4S50_17190; pyruvate-ferredoxin/flavodoxin oxidoreductase: nifJ (P4S50_12405). Alternatively: Pyruvate + CoA + Oxidized flavodoxin <=> Acetyl-CoA + CO2 + Reduced flavodoxin (R10866, EC 1.2.8.1). Catalysed by pyruvate-ferredoxin/flavodoxin oxidoreductase: nifJ.
Step 4: Enzyme N6-(dihydrolipoyl)lysine <=> Enzyme N6-(lipoyl)lysine. Enzyme N6-(dihydrolipoyl)lysine + NAD+ <=> Enzyme N6-(lipoyl)lysine + NADH + H+ (R07618, EC 1.8.1.4). Catalysed by dihydrolipoyl dehydrogenase: lpdA, P4S50_13300.

[dTDP-L-Rha biosynthesis, Glc-1P => dTDP-L-Rha (module M00793, complete in this genome)]
Step 1: D-Glucose 1-phosphate <=> dTDP-glucose. dTTP + D-Glucose 1-phosphate <=> Diphosphate + dTDP-glucose (R02328, EC 2.7.7.24). Catalysed by glucose-1-phosphate thymidylyltransferase: rfbA (P4S50_04770).
Step 2: dTDP-glucose <=> dTDP-4-oxo-6-deoxy-D-glucose. dTDP-glucose <=> dTDP-4-oxo-6-deoxy-D-glucose + H2O (R06513, EC 4.2.1.46). Catalysed by dTDP-glucose 4,6-dehydratase: rfbB (P4S50_04760).
Step 3: dTDP-4-oxo-6-deoxy-D-glucose <=> dTDP-4-dehydro-beta-L-rhamnose (R06514, EC 5.1.3.13). Catalysed by dTDP-4-dehydrorhamnose 3,5-epimerase: rfbC (P4S50_04765).
Step 4: dTDP-4-dehydro-beta-L-rhamnose <=> dTDP-L-rhamnose. dTDP-L-rhamnose + NADP+ <=> dTDP-4-dehydro-beta-L-rhamnose + NADPH + H+ (R02777, EC 1.1.1.133). Catalysed by dTDP-4-dehydrorhamnose reductase: rfbD (P4S50_04755).

[Thiamine salvage pathway, HMP/HET => TMP (module M00899, complete in this genome)]
Step 1: 5-(2-Hydroxyethyl)-4-methylthiazole <=> 4-Methyl-5-(2-phosphooxyethyl)thiazole. ATP + 5-(2-Hydroxyethyl)-4-methylthiazole <=> ADP + 4-Methyl-5-(2-phosphooxyethyl)thiazole (R04448, EC 2.7.1.50). Catalysed by hydroxyethylthiazole kinase: thiM (P4S50_07065), thiM (P4S50_14520).
Step 2: New starting compound: 4-Amino-5-hydroxymethyl-2-methylpyrimidine <=> 4-Amino-2-methyl-5-(phosphooxymethyl)pyrimidine. ATP + 4-Amino-5-hydroxymethyl-2-methylpyrimidine <=> ADP + 4-Amino-2-methyl-5-(phosphooxymethyl)pyrimidine (R03471, EC 2.7.1.49). Catalysed by hydroxymethylpyrimidine/phosphomethylpyrimidine kinase: thiD (P4S50_14525).
Step 3: 4-Amino-2-methyl-5-(phosphooxymethyl)pyrimidine <=> 4-Amino-5-hydroxymethyl-2-methylpyrimidine diphosphate. ATP + 4-Amino-2-methyl-5-(phosphooxymethyl)pyrimidine <=> ADP + 4-Amino-5-hydroxymethyl-2-methylpyrimidine diphosphate (R04509, EC 2.7.4.7). Catalysed by hydroxymethylpyrimidine/phosphomethylpyrimidine kinase: thiD.
Step 4: 4-Amino-5-hydroxymethyl-2-methylpyrimidine diphosphate + 4-Methyl-5-(2-phosphooxyethyl)thiazole <=> Thiamin monophosphate. 4-Amino-5-hydroxymethyl-2-methylpyrimidine diphosphate + 4-Methyl-5-(2-phosphooxyethyl)thiazole <=> Diphosphate + Thiamin monophosphate (R03223, EC 2.5.1.3). Catalysed by thiamine-phosphate pyrophosphorylase: P4S50_14170, thiE (P4S50_14505).

[UDP-Glc biosynthesis, Glc => UDP-Glc (module M00549, complete in this genome)]
Step 1: alpha-D-Glucose <=> alpha-D-Glucose 6-phosphate. Reaction R01786 (P4S50_04960), as in step 1 of module M00001.
Step 2: alpha-D-Glucose 6-phosphate <=> D-Glucose 1-phosphate. D-Glucose 1-phosphate <=> alpha-D-Glucose 6-phosphate (R00959, EC 5.4.2.2). Catalysed by phosphoglucomutase: P4S50_00150.
Step 3: D-Glucose 1-phosphate <=> UDP-glucose. UTP + D-Glucose 1-phosphate <=> Diphosphate + UDP-glucose (R00289, EC 2.7.7.9). Catalysed by UTP--glucose-1-phosphate uridylyltransferase: galU (P4S50_00335), galU (P4S50_06090).

[Arginine biosynthesis, ornithine => arginine (module M00844, complete in this genome)]
Step 1: Carbamoyl phosphate + L-Ornithine <=> L-Citrulline. Carbamoyl phosphate + L-Ornithine <=> Orthophosphate + L-Citrulline (R01398, EC 2.1.3.3). Catalysed by ornithine carbamoyltransferase: argF (P4S50_09520), argF (P4S50_17520).
Step 2: L-Citrulline + L-Aspartate <=> N-(L-Arginino)succinate. ATP + L-Citrulline + L-Aspartate <=> AMP + Diphosphate + N-(L-Arginino)succinate (R01954, EC 6.3.4.5). Catalysed by argininosuccinate synthase: P4S50_14595.
Step 3: N-(L-Arginino)succinate <=> L-Arginine + Fumarate. N-(L-Arginino)succinate <=> Fumarate + L-Arginine (R01086, EC 4.3.2.1). Catalysed by argininosuccinate lyase: argH (P4S50_14590).

[Phosphate acetyltransferase-acetate kinase pathway, acetyl-CoA => acetate (module M00579, complete in this genome)]
Step 1: Acetyl-CoA <=> Acetyl phosphate. Acetyl-CoA + Orthophosphate <=> CoA + Acetyl phosphate (R00230, EC 2.3.1.8). Catalysed by putative phosphotransacetylase: P4S50_12410.
Step 2: Acetyl phosphate <=> Acetate. ATP + Acetate <=> ADP + Acetyl phosphate (R00315, EC 2.7.2.1). Catalysed by acetate kinase: P4S50_11830.

[Valine/isoleucine biosynthesis, pyruvate => valine / 2-oxobutanoate => isoleucine (module M00019, partly present)]
Step 1: Pyruvate <=> (S)-2-Acetolactate. (S)-2-Acetolactate + CO2 <=> 2 Pyruvate (R00226, EC 2.2.1.6). Catalysed by acetolactate synthase I/II/III large subunit: P4S50_12935, ilvB.
Step 2: (S)-2-Acetolactate <=> 3-Hydroxy-3-methyl-2-oxobutanoic acid (R05071, EC 1.1.1.86). Catalysed by ketol-acid reductoisomerase: ilvC (P4S50_15740).
Step 3: 3-Hydroxy-3-methyl-2-oxobutanoic acid => (R)-2,3-Dihydroxy-3-methylbutanoate. (R)-2,3-Dihydroxy-3-methylbutanoate + NADP+ <=> 3-Hydroxy-3-methyl-2-oxobutanoic acid + NADPH + H+ (R04440, EC 1.1.1.86). Catalysed by ketol-acid reductoisomerase: ilvC.
- Alternative to steps 2-3: (S)-2-Acetolactate => (R)-2,3-Dihydroxy-3-methylbutanoate. (R)-2,3-Dihydroxy-3-methylbutanoate + NADP+ <=> (S)-2-Acetolactate + NADPH + H+ (R04439, EC 1.1.1.86). Catalysed by ketol-acid reductoisomerase: ilvC.
Step 4: (R)-2,3-Dihydroxy-3-methylbutanoate <=> 3-Methyl-2-oxobutanoic acid. (R)-2,3-Dihydroxy-3-methylbutanoate <=> 3-Methyl-2-oxobutanoic acid + H2O (R04441, EC 4.2.1.9). Catalysed by dihydroxy-acid dehydratase: ilvD (P4S50_15735).
Step 5: 3-Methyl-2-oxobutanoic acid <=> L-Valine. L-Valine + 2-Oxoglutarate <=> 3-Methyl-2-oxobutanoic acid + L-Glutamate (R01214, EC 2.6.1.42). Catalysed by branched-chain amino acid aminotransferase: P4S50_08465.
Step 6: New starting compound: 2-Oxobutanoate <=> (S)-2-Aceto-2-hydroxybutanoate. Pyruvate + 2-Oxobutanoate <=> (S)-2-Aceto-2-hydroxybutanoate + CO2 (R08648, EC 2.2.1.6). Catalysed by acetolactate synthase I/II/III large subunit: P4S50_12935, ilvB.
Step 7: (S)-2-Aceto-2-hydroxybutanoate <=> (R)-3-Hydroxy-3-methyl-2-oxopentanoate (R05069, EC 1.1.1.86). Catalysed by ketol-acid reductoisomerase: ilvC.
Step 8: (R)-3-Hydroxy-3-methyl-2-oxopentanoate => (R)-2,3-Dihydroxy-3-methylpentanoate. (R)-2,3-Dihydroxy-3-methylpentanoate + NADP+ <=> (R)-3-Hydroxy-3-methyl-2-oxopentanoate + NADPH + H+ (R05068, EC 1.1.1.86). Catalysed by ketol-acid reductoisomerase: ilvC.
Step 9: (R)-2,3-Dihydroxy-3-methylpentanoate <=> (S)-3-Methyl-2-oxopentanoic acid. (R)-2,3-Dihydroxy-3-methylpentanoate <=> (S)-3-Methyl-2-oxopentanoic acid + H2O (R05070, EC 4.2.1.9). Catalysed by dihydroxy-acid dehydratase: ilvD.
Step 10: (S)-3-Methyl-2-oxopentanoic acid <=> L-Isoleucine. L-Isoleucine + 2-Oxoglutarate <=> (S)-3-Methyl-2-oxopentanoic acid + L-Glutamate (R02199, EC 2.6.1.42). Catalysed by branched-chain amino acid aminotransferase: P4S50_08465.

[Reductive pentose phosphate cycle (Calvin cycle) (module M00165, partly present)]
Step 1: CO2 + D-Ribulose 1,5-bisphosphate <=> 3-Phospho-D-glycerate. Reaction R00024. No gene is listed for this step.
Step 2: 3-Phospho-D-glycerate <=> 3-Phospho-D-glyceroyl phosphate. Reaction R01512 (P4S50_04110), as in step 7 of module M00001.
Step 3: 3-Phospho-D-glyceroyl phosphate <=> D-Glyceraldehyde 3-phosphate. Reaction R01061 (gap), as in step 6 of module M00001.
Step 4: D-Glyceraldehyde 3-phosphate <=> Glycerone phosphate. Reaction R01015 (tpiA), as in step 5 of module M00001.
Step 5: D-Glyceraldehyde 3-phosphate + Glycerone phosphate <=> D-Fructose 1,6-bisphosphate. Reaction R01068 (fba), as in step 4 of module M00001.
Step 6: D-Fructose 1,6-bisphosphate <=> D-Fructose 6-phosphate. D-Fructose 1,6-bisphosphate + H2O <=> D-Fructose 6-phosphate + Orthophosphate (R00762, EC 3.1.3.11). Catalysed by fructose-1,6-bisphosphatase II: glpX (P4S50_00485), glpX (P4S50_00490).
Step 7: D-Fructose 6-phosphate + D-Glyceraldehyde 3-phosphate <=> D-Erythrose 4-phosphate + D-Xylulose 5-phosphate. Reaction R01067 (P4S50_00785, P4S50_00790), as in step 1 of module M00007.
Step 8: D-Erythrose 4-phosphate + Glycerone phosphate <=> Sedoheptulose 1,7-bisphosphate. Sedoheptulose 1,7-bisphosphate <=> Glycerone phosphate + D-Erythrose 4-phosphate (R01829, EC 4.1.2.13). Catalysed by fructose-bisphosphate aldolase, class II: fba.
Step 9: From the product of step 7: D-Erythrose 4-phosphate + D-Fructose 6-phosphate <=> Sedoheptulose 7-phosphate + D-Glyceraldehyde 3-phosphate. Reaction R08575 (fsa), as in step 2 of module M00007.
Step 10: From the product of step 8: Sedoheptulose 1,7-bisphosphate <=> Sedoheptulose 7-phosphate. Reaction R01845. No gene is listed for this step.
Step 11: Sedoheptulose 7-phosphate + D-Glyceraldehyde 3-phosphate <=> D-Ribose 5-phosphate + D-Xylulose 5-phosphate. Reaction R01641 (P4S50_00785, P4S50_00790), as in step 3 of module M00007.
Step 12: D-Ribose 5-phosphate <=> D-Ribulose 5-phosphate. Reaction R01056 (rpiB), as in step 5 of module M00007.
Step 13: From the product of step 11: D-Xylulose 5-phosphate <=> D-Ribulose 5-phosphate. Reaction R01529 (rpe), as in step 4 of module M00007.
Step 14: D-Ribulose 5-phosphate <=> D-Ribulose 1,5-bisphosphate. Reaction R01523. No gene is listed for this step.

[De novo purine biosynthesis, PRPP + glutamine => IMP (module M00048, partly present)]
Step 1: 5-Phospho-alpha-D-ribose 1-diphosphate + L-Glutamine <=> 5-Phosphoribosylamine. 5-Phosphoribosylamine + Diphosphate + L-Glutamate <=> L-Glutamine + 5-Phospho-alpha-D-ribose 1-diphosphate + H2O (R01072, EC 2.4.2.14). Catalysed by amidophosphoribosyltransferase: purF (P4S50_16420).
Step 2: 5-Phosphoribosylamine <=> 5'-Phosphoribosylglycinamide. ATP + 5-Phosphoribosylamine + Glycine <=> ADP + Orthophosphate + 5'-Phosphoribosylglycinamide (R04144, EC 6.3.4.13). Catalysed by phosphoribosylamine---glycine ligase: purD (P4S50_16400).
Step 3: 5'-Phosphoribosylglycinamide <=> 5'-Phosphoribosyl-N-formylglycinamide. 10-Formyltetrahydrofolate + 5'-Phosphoribosylglycinamide <=> Tetrahydrofolate + 5'-Phosphoribosyl-N-formylglycinamide (R04325, EC 2.1.2.2). Catalysed by phosphoribosylglycinamide formyltransferase 1: purN (P4S50_16410).
Step 4: 5'-Phosphoribosyl-N-formylglycinamide <=> 2-(Formamido)-N1-(5'-phosphoribosyl)acetamidine. ATP + 5'-Phosphoribosyl-N-formylglycinamide + L-Glutamine + H2O <=> ADP + Orthophosphate + 2-(Formamido)-N1-(5'-phosphoribosyl)acetamidine + L-Glutamate (R04463, EC 6.3.5.3). Catalysed by phosphoribosylformylglycinamidine synthase: P4S50_16395.
Step 5: 2-(Formamido)-N1-(5'-phosphoribosyl)acetamidine <=> Aminoimidazole ribotide. ATP + 2-(Formamido)-N1-(5'-phosphoribosyl)acetamidine <=> ADP + Orthophosphate + Aminoimidazole ribotide (R04208, EC 6.3.3.1). Catalysed by phosphoribosylformylglycinamidine cyclo-ligase: purM (P4S50_16415).
Step 6: Aminoimidazole ribotide <=> 5-Carboxyamino-1-(5-phospho-D-ribosyl)imidazole. Reaction R07404. No gene is listed for this step.
Step 7: 5-Carboxyamino-1-(5-phospho-D-ribosyl)imidazole <=> 1-(5-Phospho-D-ribosyl)-5-amino-4-imidazolecarboxylate (R07405, EC 5.4.99.18). Catalysed by 5-(carboxyamino)imidazole ribonucleotide mutase: purE (P4S50_16430).
Step 8: 1-(5-Phospho-D-ribosyl)-5-amino-4-imidazolecarboxylate <=> 1-(5'-Phosphoribosyl)-5-amino-4-(N-succinocarboxamide)-imidazole. ATP + 1-(5-Phospho-D-ribosyl)-5-amino-4-imidazolecarboxylate + L-Aspartate <=> ADP + Orthophosphate + 1-(5'-Phosphoribosyl)-5-amino-4-(N-succinocarboxamide)-imidazole (R04591, EC 6.3.2.6). Catalysed by phosphoribosylaminoimidazole-succinocarboxamide synthase: P4S50_16425.
Step 9: 1-(5'-Phosphoribosyl)-5-amino-4-(N-succinocarboxamide)-imidazole <=> 1-(5'-Phosphoribosyl)-5-amino-4-imidazolecarboxamide. 1-(5'-Phosphoribosyl)-5-amino-4-(N-succinocarboxamide)-imidazole <=> Fumarate + 1-(5'-Phosphoribosyl)-5-amino-4-imidazolecarboxamide (R04559, EC 4.3.2.2). Catalysed by adenylosuccinate lyase: purB (P4S50_08350).
Step 10: 1-(5'-Phosphoribosyl)-5-amino-4-imidazolecarboxamide <=> 1-(5'-Phosphoribosyl)-5-formamido-4-imidazolecarboxamide. 10-Formyltetrahydrofolate + 1-(5'-Phosphoribosyl)-5-amino-4-imidazolecarboxamide <=> Tetrahydrofolate + 1-(5'-Phosphoribosyl)-5-formamido-4-imidazolecarboxamide (R04560, EC 2.1.2.3). Catalysed by phosphoribosylaminoimidazolecarboxamide formyltransferase / IMP cyclohydrolase: purH (P4S50_16405).
Step 11: 1-(5'-Phosphoribosyl)-5-formamido-4-imidazolecarboxamide <=> IMP. IMP + H2O <=> 1-(5'-Phosphoribosyl)-5-formamido-4-imidazolecarboxamide (R01127, EC 3.5.4.10). Catalysed by phosphoribosylaminoimidazolecarboxamide formyltransferase / IMP cyclohydrolase: purH.

[Tetrahydrofolate biosynthesis, GTP => THF (module M00126, partly present)]
Step 1: GTP <=> Formamidopyrimidine nucleoside triphosphate. GTP + H2O <=> Formamidopyrimidine nucleoside triphosphate (R00428, EC 3.5.4.16). Catalysed by GTP cyclohydrolase IA: folE (P4S50_02425), folE (P4S50_08545).
Step 2: Formamidopyrimidine nucleoside triphosphate <=> 2,5-Diaminopyrimidine nucleoside triphosphate. Formamidopyrimidine nucleoside triphosphate + H2O <=> 2,5-Diaminopyrimidine nucleoside triphosphate + Formate (R05046, EC 3.5.4.16). Catalysed by GTP cyclohydrolase IA: folE.
Step 3: 2,5-Diaminopyrimidine nucleoside triphosphate <=> 2,5-Diamino-6-(5'-triphosphoryl-3',4'-trihydroxy-2'-oxopentyl)-amino-4-oxopyrimidine (R05048, EC 3.5.4.16). Catalysed by GTP cyclohydrolase IA: folE.
Step 4: 2,5-Diamino-6-(5'-triphosphoryl-3',4'-trihydroxy-2'-oxopentyl)-amino-4-oxopyrimidine <=> 7,8-Dihydroneopterin 3'-triphosphate. 7,8-Dihydroneopterin 3'-triphosphate + H2O <=> 2,5-Diamino-6-(5'-triphosphoryl-3',4'-trihydroxy-2'-oxopentyl)-amino-4-oxopyrimidine (R04639, EC 3.5.4.16). Catalysed by GTP cyclohydrolase IA: folE.
Step 5: 7,8-Dihydroneopterin 3'-triphosphate <=> Dihydroneopterin phosphate. Reaction R04638. No gene is listed for this step.
Step 6: Dihydroneopterin phosphate <=> 7,8-Dihydroneopterin. Reaction R04621. No gene is listed for this step.
Step 7: 7,8-Dihydroneopterin <=> 6-(Hydroxymethyl)-7,8-dihydropterin. 7,8-Dihydroneopterin <=> Glycolaldehyde + 6-(Hydroxymethyl)-7,8-dihydropterin (R03504, EC 4.1.2.25). Catalysed by 7,8-dihydroneopterin aldolase/epimerase/oxygenase: folB (P4S50_08535).
Step 8: 6-(Hydroxymethyl)-7,8-dihydropterin <=> 6-Hydroxymethyl-7,8-dihydropterin diphosphate. ATP + 6-(Hydroxymethyl)-7,8-dihydropterin <=> AMP + 6-Hydroxymethyl-7,8-dihydropterin diphosphate (R03503, EC 2.7.6.3). Catalysed by 2-amino-4-hydroxy-6-hydroxymethyldihydropteridine diphosphokinase: folK (P4S50_08530).
Step 9: From the product of step 7: 6-(Hydroxymethyl)-7,8-dihydropterin <=> Dihydropteroate. 6-(Hydroxymethyl)-7,8-dihydropterin + 4-Aminobenzoate <=> Dihydropteroate + H2O (R03066, EC 2.5.1.15). Catalysed by dihydropteroate synthase: folP (P4S50_08540).
Step 10: From the product of step 8: 6-Hydroxymethyl-7,8-dihydropterin diphosphate <=> Dihydropteroate. 6-Hydroxymethyl-7,8-dihydropterin diphosphate + 4-Aminobenzoate <=> Diphosphate + Dihydropteroate (R03067, EC 2.5.1.15). Catalysed by dihydropteroate synthase: folP.
Step 11: Dihydropteroate <=> Dihydrofolate. ATP + Dihydropteroate + L-Glutamate <=> ADP + Orthophosphate + Dihydrofolate (R02237, EC 6.3.2.12, 6.3.2.17). Catalysed by dihydrofolate synthase / folylpolyglutamate synthase: P4S50_03875.
Step 12: Dihydrofolate <=> Tetrahydrofolate. Reaction R00936 or R00939. No gene is listed for this step.

[Pentose phosphate pathway (Pentose phosphate cycle) (module M00004, partly present)]
Step 1: beta-D-Glucose 6-phosphate <=> D-Glucono-1,5-lactone 6-phosphate. Reaction R02736 or R10907. No gene is listed for this step.
Step 2: D-Glucono-1,5-lactone 6-phosphate <=> 6-Phospho-D-gluconate. Reaction R02035. No gene is listed for this step.
Step 3: 6-Phospho-D-gluconate <=> D-Ribulose 5-phosphate. 6-Phospho-D-gluconate + NADP+ <=> D-Ribulose 5-phosphate + CO2 + NADPH + H+ (R01528, EC 1.1.1.44). Catalysed by 6-phosphogluconate dehydrogenase: gndA (P4S50_13355). Alternatively: 6-Phospho-D-gluconate + NAD+ <=> D-Ribulose 5-phosphate + CO2 + NADH + H+ (R10221, EC 1.1.1.343). Catalysed by 6-phosphogluconate dehydrogenase: gndA.
Step 4: D-Ribulose 5-phosphate <=> D-Xylulose 5-phosphate. Reaction R01529 (rpe), as in step 4 of module M00007.
Step 5: From the product of step 3: D-Ribulose 5-phosphate <=> D-Ribose 5-phosphate. Reaction R01056 (rpiB), as in step 5 of module M00007.
Step 6: D-Ribose 5-phosphate + D-Xylulose 5-phosphate <=> Sedoheptulose 7-phosphate + D-Glyceraldehyde 3-phosphate. Reaction R01641 (P4S50_00785, P4S50_00790), as in step 3 of module M00007.
Step 7: Sedoheptulose 7-phosphate + D-Glyceraldehyde 3-phosphate <=> D-Erythrose 4-phosphate + D-Fructose 6-phosphate. Reaction R08575 (fsa), as in step 2 of module M00007.
Step 8: D-Erythrose 4-phosphate + D-Xylulose 5-phosphate <=> D-Fructose 6-phosphate + D-Glyceraldehyde 3-phosphate. Reaction R01067 (P4S50_00785, P4S50_00790), as in step 1 of module M00007.
